Pathway: Glycolysis / Gluconeogenesis - Streptococcus iniae ISET0901
KEGG pathway siq00010
Organism: Streptococcus iniae ISET0901 (Prokaryotes > Bacteria > Bacilli > Streptococcus)
Derived from the reference map by orthology, which does not show that the pathway is active here.
Class: Metabolism > Carbohydrate metabolism

Glycolysis (Embden-Meyerhof pathway), glucose => pyruvate (module M00001, complete in this genome):
1) alpha-D-Glucose => alpha-D-Glucose 6-phosphate. ATP + alpha-D-Glucose <=> ADP + alpha-D-Glucose 6-phosphate (R01786, EC 2.7.1.2). Catalysed by glucokinase: DQ08_02695.
2) alpha-D-Glucose 6-phosphate <=> D-Fructose 6-phosphate (R13199, EC 5.3.1.9). Catalysed by glucose-6-phosphate isomerase: pgi (DQ08_09430).
3) D-Fructose 6-phosphate => D-Fructose 1,6-bisphosphate. ATP + D-Fructose 6-phosphate <=> ADP + D-Fructose 1,6-bisphosphate (R00756, EC 2.7.1.11). Catalysed by 6-phosphofructokinase 1: DQ08_04235.
4) D-Fructose 1,6-bisphosphate <=> Glycerone phosphate + D-Glyceraldehyde 3-phosphate (R01068, EC 4.1.2.13). Catalysed by fructose-bisphosphate aldolase, class II: DQ08_01980.
5) Glycerone phosphate <=> D-Glyceraldehyde 3-phosphate. D-Glyceraldehyde 3-phosphate <=> Glycerone phosphate (R01015, EC 5.3.1.1). Catalysed by triosephosphate isomerase (TIM): DQ08_06205.
6) D-Glyceraldehyde 3-phosphate <=> 3-Phospho-D-glyceroyl phosphate. D-Glyceraldehyde 3-phosphate + Orthophosphate + NAD+ <=> 3-Phospho-D-glyceroyl phosphate + NADH + H+ (R01061, EC 1.2.1.12). Catalysed by glyceraldehyde 3-phosphate dehydrogenase (phosphorylating): DQ08_09015.
7) 3-Phospho-D-glyceroyl phosphate <=> 3-Phospho-D-glycerate. ATP + 3-Phospho-D-glycerate <=> ADP + 3-Phospho-D-glyceroyl phosphate (R01512, EC 2.7.2.3). Catalysed by phosphoglycerate kinase: DQ08_09000.
8) 3-Phospho-D-glycerate <=> 2-Phospho-D-glycerate. 2-Phospho-D-glycerate <=> 3-Phospho-D-glycerate (R01518, EC 5.4.2.11). Catalysed by 2,3-bisphosphoglycerate-dependent phosphoglycerate mutase: DQ08_02885.
9) 2-Phospho-D-glycerate <=> Phosphoenolpyruvate. 2-Phospho-D-glycerate <=> Phosphoenolpyruvate + H2O (R00658, EC 4.2.1.11). Catalysed by enolase 1/2/3: DQ08_05960.
10) Phosphoenolpyruvate => Pyruvate. ATP + Pyruvate <=> ADP + Phosphoenolpyruvate (R00200, EC 2.7.1.40). Catalysed by pyruvate kinase: DQ08_04240.

Gluconeogenesis, oxaloacetate => fructose-6P (module M00003, complete in this genome):
1) Oxaloacetate => Phosphoenolpyruvate. ATP + Oxaloacetate <=> ADP + Phosphoenolpyruvate + CO2 (R00341, EC 4.1.1.49). Catalysed by phosphoenolpyruvate carboxykinase (ATP): DQ08_01830.
2) Phosphoenolpyruvate <=> 2-Phospho-D-glycerate. Reaction R00658 (DQ08_05960), as in step 9 of module M00001.
3) 2-Phospho-D-glycerate <=> 3-Phospho-D-glycerate. Reaction R01518 (DQ08_02885), as in step 8 of module M00001.
4) 3-Phospho-D-glycerate <=> 3-Phospho-D-glyceroyl phosphate. Reaction R01512 (DQ08_09000), as in step 7 of module M00001.
5) 3-Phospho-D-glyceroyl phosphate <=> D-Glyceraldehyde 3-phosphate. Reaction R01061 (DQ08_09015), as in step 6 of module M00001.
6) D-Glyceraldehyde 3-phosphate <=> Glycerone phosphate. Reaction R01015 (DQ08_06205), as in step 5 of module M00001.
7) Glycerone phosphate + D-Glyceraldehyde 3-phosphate <=> D-Fructose 1,6-bisphosphate. Reaction R01068 (DQ08_01980), as in step 4 of module M00001.
8) D-Fructose 1,6-bisphosphate => D-Fructose 6-phosphate. D-Fructose 1,6-bisphosphate + H2O <=> D-Fructose 6-phosphate + Orthophosphate (R00762, EC 3.1.3.11). Catalysed by fructose-1,6-bisphosphatase III: DQ08_06155.

Pyruvate oxidation, pyruvate => acetyl-CoA (module M00307, complete in this genome):
1) Pyruvate + Thiamin diphosphate => 2-(alpha-Hydroxyethyl)thiamine diphosphate. Pyruvate + Thiamin diphosphate <=> 2-(alpha-Hydroxyethyl)thiamine diphosphate + CO2 (R00014, EC 1.2.4.1). Catalysed by pyruvate dehydrogenase E1 component subunit alpha: DQ08_03770; pyruvate dehydrogenase E1 component subunit beta: DQ08_03775.
2) 2-(alpha-Hydroxyethyl)thiamine diphosphate + Enzyme N6-(lipoyl)lysine <=> [Dihydrolipoyllysine-residue acetyltransferase] S-acetyldihydrolipoyllysine + Thiamin diphosphate (R03270, EC 1.2.4.1). Catalysed by pyruvate dehydrogenase E1 component subunit alpha: DQ08_03770; pyruvate dehydrogenase E1 component subunit beta: DQ08_03775.
3) [Dihydrolipoyllysine-residue acetyltransferase] S-acetyldihydrolipoyllysine <=> Acetyl-CoA + Enzyme N6-(dihydrolipoyl)lysine. Acetyl-CoA + Enzyme N6-(dihydrolipoyl)lysine <=> CoA + [Dihydrolipoyllysine-residue acetyltransferase] S-acetyldihydrolipoyllysine (R02569, EC 2.3.1.12). Catalysed by pyruvate dehydrogenase E2 component (dihydrolipoyllysine-residue acetyltransferase): DQ08_03780.
Alternative to steps 1-3: Pyruvate => Acetyl-CoA. Pyruvate + CoA + NAD+ <=> Acetyl-CoA + CO2 + NADH + H+ (R00209, EC 1.2.1.104). Catalysed by pyruvate dehydrogenase E1 component subunit alpha: DQ08_03770; pyruvate dehydrogenase E1 component subunit beta: DQ08_03775; dihydrolipoyl dehydrogenase: DQ08_03785; pyruvate dehydrogenase E2 component (dihydrolipoyllysine-residue acetyltransferase): DQ08_03780. Alternatively: 2 Reduced ferredoxin + Acetyl-CoA + CO2 + 2 H+ <=> 2 Oxidized ferredoxin + Pyruvate + CoA (R01196, EC 1.2.7.1). Catalysed by pyruvate-ferredoxin/flavodoxin oxidoreductase: DQ08_01165. Alternatively: Pyruvate + CoA + Oxidized flavodoxin <=> Acetyl-CoA + CO2 + Reduced flavodoxin (R10866, EC 1.2.8.1). Catalysed by pyruvate-ferredoxin/flavodoxin oxidoreductase: DQ08_01165.
4) Enzyme N6-(dihydrolipoyl)lysine <=> Enzyme N6-(lipoyl)lysine. Enzyme N6-(dihydrolipoyl)lysine + NAD+ <=> Enzyme N6-(lipoyl)lysine + NADH + H+ (R07618, EC 1.8.1.4). Catalysed by dihydrolipoyl dehydrogenase: DQ08_03785.

Further reactions:
beta-D-Glucose => beta-D-Glucose 6-phosphate. ATP + beta-D-Glucose <=> ADP + beta-D-Glucose 6-phosphate (R01600, EC 2.7.1.2). Catalysed by glucokinase: DQ08_02695.
alpha-D-Glucose 6-phosphate <=> beta-D-Glucose 6-phosphate (R02739, EC 5.3.1.9). Catalysed by glucose-6-phosphate isomerase: pgi.
alpha-D-Glucose 6-phosphate <=> beta-D-Fructose 6-phosphate (R02740, EC 5.3.1.9). Catalysed by glucose-6-phosphate isomerase: pgi.
D-Glyceraldehyde 3-phosphate => 3-Phospho-D-glycerate. D-Glyceraldehyde 3-phosphate + NADP+ + H2O <=> 3-Phospho-D-glycerate + NADPH + H+ (R01058, EC 1.2.1.9). Catalysed by glyceraldehyde-3-phosphate dehydrogenase (NADP+): DQ08_03145.
Pyruvate <=> Phosphoenolpyruvate. ATP + Pyruvate + Orthophosphate <=> AMP + Phosphoenolpyruvate + Diphosphate (R00206, EC 2.7.9.1). Catalysed by pyruvate, orthophosphate dikinase: DQ08_08310.
(S)-Lactate <=> Pyruvate. (S)-Lactate + NAD+ <=> Pyruvate + NADH + H+ (R00703, EC 1.1.1.27). Catalysed by L-lactate dehydrogenase: DQ08_05580, DQ08_04890.
Ethanol <=> Acetaldehyde. Ethanol + NAD+ <=> Acetaldehyde + NADH + H+ (R00754, EC 1.1.1.1). Catalysed by acetaldehyde dehydrogenase / alcohol dehydrogenase: DQ08_00360, DQ08_01095; alcohol dehydrogenase, propanol-preferring: adhP (DQ08_00605).
D-Glucose 1-phosphate <=> alpha-D-Glucose 6-phosphate (R00959, EC 5.4.2.2). Catalysed by phosphoglucomutase: DQ08_04530.
Salicin 6-phosphate => beta-D-Glucose 6-phosphate. Salicin 6-phosphate + H2O <=> Salicyl alcohol + beta-D-Glucose 6-phosphate (R05134, EC 3.2.1.86). Catalysed by 6-phospho-beta-glucosidase: DQ08_01610, DQ08_05080, DQ08_05095, DQ08_06545.
Arbutin 6-phosphate => beta-D-Glucose 6-phosphate. Arbutin 6-phosphate + H2O <=> Hydroquinone + beta-D-Glucose 6-phosphate (R05133, EC 3.2.1.86). Catalysed by 6-phospho-beta-glucosidase: DQ08_01610, DQ08_05080, DQ08_05095, DQ08_06545.

Modules complete in this genome:
Glycolysis, core module involving three-carbon compounds (M00002)
Gluconeogenesis, oxaloacetate => fructose-6P (M00003)
Glycolysis (Embden-Meyerhof pathway), glucose => pyruvate (M00001)
Pyruvate oxidation, pyruvate => acetyl-CoA (M00307)
